Glycerophospholipid metabolism in Helicobacter pylori Aklavik117
Subsystem of 1055531.3 (emmamglass/PATHGENN), a genome-scale metabolic model of Helicobacter pylori Aklavik117. It holds 15 reactions and 10 genes.
The model file names no subsystems; reactions are grouped by the subsystem or pathway that their identifiers have in BiGG, VMH, KEGG or MetaCyc, so a group may be only a fragment of its pathway.
Identifiers like hmr:Hipma_0927 are KEGG genes, often of other species, which seem to stand in for this genome's matching genes.

reaction | equation | compartment | EC | gene rule | PMID
rxn05963_c: Phosphatidylcholine phosphatidohydrolase | Lecithin + H2O <-> Choline + H+ + 1,2-diacyl-sn-glycerol 3-phosphate | cytosol | 3.1.4.4 | hmr:Hipma_0927 | -
rxn06086_c: Phosphatidylethanolamine phosphatidohydrolase | Phosphatidylethanolamine + H2O <-> 1,2-diacyl-sn-glycerol 3-phosphate + H+ + Aminoethanol | cytosol | 3.1.4.4 | hmr:Hipma_0927 | -
rxn06041_c: CDPdiacylglycerol phosphatidylhydrolase | H2O + CDP-diacylglycerol <-> CMP + 2 H+ + 1,2-diacyl-sn-glycerol 3-phosphate | cytosol | 3.6.1.26 | hpya:HPAKL117_04170 | -
rxn06043_c: CTP:phosphatidate cytidyltransferase | CTP + 1,2-diacyl-sn-glycerol 3-phosphate <-> PPi + CDP-diacylglycerol | cytosol | 2.7.7.41 | hpya:HPAKL117_01085 | -
rxn06045_c: CDPdiacylglycerol:sn-glycerol-3-phosphate 3-phosphatidyltransferase | Glycerol-3-phosphate + CDP-diacylglycerol <-> Phosphatidylglycerophosphate + CMP + H+ | cytosol | 2.7.8.5 | hpya:HPAKL117_02100 | -
rxn06080_c: Phosphatidylglycerophosphate phosphohydrolase | H2O + Phosphatidylglycerophosphate <-> Phosphate + Phosphatidylglycerol | cytosol | 3.1.3.27 | hpya:HPAKL117_03490 | -
rxn07267_c: cardiolipin synthase | 2 Phosphatidylglycerol <-> Glycerol + Cardiolipin | cytosol | 2.7.8.- | fnk:E1750_05035 | -
rxn37873_c: 1.1.1.8-RXN | NAD + Glycerol-3-phosphate <-> NADH + H+ + Glycerone-phosphate | cytosol | 1.1.1.8, 1.1.1.94 | hpya:HPAKL117_04605 | -
rxn31786_c: Glycerol-3-Phosphate Dehydrogenase (Nad(P)+)-(Nadp) | NADP + Glycerol-3-phosphate <-> NADPH + H+ + Glycerone-phosphate | cytosol | 1.1.1.94 | hpya:HPAKL117_04605 | -
rxn06090_c: Phsophatidyl-L-serine carboxy-lyase | ps_BS + H+ <-> CO2 + Phosphatidylethanolamine | cytosol | 4.1.1.65 | lbj:LBJ_1632 or hpya:HPAKL117_06465 | -
rxn06088_c: Phosphatidylethanolamine 2-acylhydrolase | H2O + Phosphatidylethanolamine <-> L-2-Lysophosphatidylethanolamine + Carboxylic acid + H+ | cytosol | 3.1.1.4 | hpya:HPAKL117_02500 | -
rxn06562_c: Phosphatidylserine 1-acylhydrolase | H2O + ps_BS <-> 2-Acyl-sn-glycero-3-phosphoserine + Carboxylic acid + H+ | cytosol | 3.1.1.32 | hpya:HPAKL117_02500 | -
rxn06089_c: Phosphatidylethanolamine 1-acylhydrolase | H2O + Phosphatidylethanolamine <-> L-1-Lysophosphatidylethanolamine + Carboxylic acid + H+ | cytosol | 3.1.1.32 | hpya:HPAKL117_02500 | -
rxn15169_c: Phosphatidylcholine 2-acylhydrolase | H2O + Lecithin <-> 2-Lysolecithin + Fatty acid + H+ | cytosol | 3.1.1.4 | hpya:HPAKL117_02500 | -
rxn15170_c: Phosphatidylcholine 1-acylhydrolase | H2O + Lecithin <-> 3-Lysolecithin + H+ + Fatty acid | cytosol | 3.1.1.32 | hpya:HPAKL117_02500 | -

Genes: hmr:Hipma_0927, hpya:HPAKL117_02100, hpya:HPAKL117_04605, hpya:HPAKL117_04170, hpya:HPAKL117_01085, lbj:LBJ_1632, hpya:HPAKL117_06465, fnk:E1750_05035, hpya:HPAKL117_03490, hpya:HPAKL117_02500